One subsystem of AGORA2 Ruminococcaceae nov ERR1022311, a genome-scale metabolic model of Ruminococcaceae nov ERR1022311, version 2.01: 12 reactions and 10 genes.

reaction | equation | compartment | EC | gene rule | PMID
5-deoxyadenosine nuclosidase | 5-Deoxyadenosine + H2O => 5-deoxyribose + Adenine | cytosol | - | - | -
acetylglutamate kinase | N-acetyl-L-glutamate(2-) + ATP => N-acetyl-L-gamma-glutamyl phosphate(3-) + ADP | cytosol | 2.7.2.8 | ERR1022311.contigs.RAST.CDS.829 | -
acetylornithine transaminase | N(2)-acetyl-L-ornithine + 2-Oxoglutarate <=> 2-acetamido-5-oxopentanoate + L-glutamate | cytosol | 2.6.1.11 | ERR1022311.contigs.RAST.CDS.1185 | -
glutamate 5-kinase | ATP + L-glutamate => ADP + L-Glutamate 5-phosphate | cytosol | 2.7.2.11 | ERR1022311.contigs.RAST.CDS.858 | -
Glutamate-5-semialdehyde dehydrogenase, reversible | L-Glutamate 5-phosphate + H+ + NADPH <=> L-Glutamate 5-semialdehyde + NADP+ + phosphate | cytosol | 1.2.1.41 | ERR1022311.contigs.RAST.CDS.859 | -
allophanate hydrolase | Allophanate + H2O + 3 H+ => 2 CO2 + 2 Ammonium | cytosol | 3.5.1.54 | ERR1022311.contigs.RAST.CDS.1096 | -
arginine decarboxylase | L-arginine + H+ => agmatinium(2+) + CO2 | cytosol | 4.1.1.19 | ERR1022311.contigs.RAST.CDS.1720 | -
L-Erythro-4-Hydroxyglutamate:2-Oxoglutarate Aminotransferase | 2-Oxoglutarate + erythro-4-hydroxy-L-glutamate(1-) => 4-hydroxy-2-oxoglutarate(2-) + L-glutamate | cytosol | 2.6.1.1 | ERR1022311.contigs.RAST.CDS.2292 | -
2-dehydro-3-deoxy-phosphogluconate aldolase | 4-hydroxy-2-oxoglutarate(2-) <=> glyoxylate + Pyruvate | cytosol | 4.1.2.14 | ERR1022311.contigs.RAST.CDS.1172 and ERR1022311.contigs.RAST.CDS.1172 | -
methylthioadenosine nucleosidase | 5-Methylthioadenosine + H2O => 5-Methylthio-D-ribose + Adenine | cytosol | 3.2.2.16 | ERR1022311.contigs.RAST.CDS.951 and ERR1022311.contigs.RAST.CDS.951 | -
L-ProlineNADP+ 5-oxidoreductase | NADP+ + L-proline <=> 1-Pyrroline-5-carboxylate + 2 H+ + NADPH | cytosol | 1.5.1.2 | ERR1022311.contigs.RAST.CDS.2144 | -
L-ProlineNAD+ 5-Oxidoreductase | NAD+ + L-proline => 1-Pyrroline-5-carboxylate + 2 H+ + NADH | cytosol | 1.5.1.2, 1.5.99.8 | ERR1022311.contigs.RAST.CDS.2144 | -

Genes: ERR1022311.contigs.RAST.CDS.829, ERR1022311.contigs.RAST.CDS.1185, ERR1022311.contigs.RAST.CDS.1096, ERR1022311.contigs.RAST.CDS.1720, ERR1022311.contigs.RAST.CDS.1172, ERR1022311.contigs.RAST.CDS.2292, ERR1022311.contigs.RAST.CDS.859, ERR1022311.contigs.RAST.CDS.858, ERR1022311.contigs.RAST.CDS.951, ERR1022311.contigs.RAST.CDS.2144

Subsystem: Arginine and proline metabolism